superpathway of fatty acid biosynthesis II (plant) in Rhodotorula toruloides NP11
Subsystem of Rhodosporidium toruloides-GEM_v1.3.0 (SysBioChalmers/MESBcourse), a genome-scale metabolic model of Rhodotorula toruloides NP11. It holds 6 reactions and 4 genes.
The model file names no subsystems; reactions are grouped by the subsystem or pathway that their identifiers have in BiGG, VMH, KEGG or MetaCyc, so a group may be only a fragment of its pathway.

reaction | equation | compartment | EC | gene rule | PMID
fatty-acid--CoA ligase (stearate), endoplasmic reticulum membrane | 1.29874 prot_M7X6B9 [cytoplasm] + CoA [endoplasmic reticulum membrane] + ATP [endoplasmic reticulum membrane] + stearate [endoplasmic reticulum membrane] -> stearoyl-CoA [endoplasmic reticulum membrane] + AMP [endoplasmic reticulum membrane] + diphosphate [endoplasmic reticulum membrane] | several | - | RHTO_00058 | -
fatty-acid--CoA ligase (stearate), endoplasmic reticulum membrane | 1.22318 prot_M7WNY8 [cytoplasm] + CoA [endoplasmic reticulum membrane] + ATP [endoplasmic reticulum membrane] + stearate [endoplasmic reticulum membrane] -> stearoyl-CoA [endoplasmic reticulum membrane] + AMP [endoplasmic reticulum membrane] + diphosphate [endoplasmic reticulum membrane] | several | - | RHTO_04350 | -
fatty-acid--CoA ligase (stearate), lipid particle | 1.29874 prot_M7X6B9 [cytoplasm] + CoA [lipid particle] + ATP [lipid particle] + stearate [lipid particle] -> diphosphate [lipid particle] + AMP [lipid particle] + stearoyl-CoA [lipid particle] | several | - | RHTO_00058 | -
fatty-acid--CoA ligase (stearate), lipid particle | 1.22318 prot_M7WNY8 [cytoplasm] + CoA [lipid particle] + ATP [lipid particle] + stearate [lipid particle] -> diphosphate [lipid particle] + AMP [lipid particle] + stearoyl-CoA [lipid particle] | several | - | RHTO_04350 | -
fatty-acid--CoA ligase (stearate), peroxisome | 3.39688 prot_M7X383 [cytoplasm] + ATP [peroxisome] + CoA [peroxisome] + stearate [peroxisome] -> AMP [peroxisome] + diphosphate [peroxisome] + stearoyl-CoA [peroxisome] | several | - | RHTO_04941 | -
fatty-acid--CoA ligase (stearate), peroxisome | 2.50445 prot_M7WW26 [cytoplasm] + ATP [peroxisome] + CoA [peroxisome] + stearate [peroxisome] -> AMP [peroxisome] + diphosphate [peroxisome] + stearoyl-CoA [peroxisome] | several | - | RHTO_04957 | -